EMBL GEMs Bdellovibrio bacteriovorus R0: Murein Recycling
Organism: Bdellovibrio bacteriovorus R0
27 reactions and 24 genes.
The model file names no subsystems; reactions are grouped by the subsystem or pathway that their identifiers have in BiGG, VMH, KEGG or MetaCyc, so a group may be only a fragment of its pathway.

1. D-alanine-D-alanine dipeptidase (ALAALAD), EC 3.4.13.22
   D-Alanyl-D-alanine + H2O → 2 D-Alanine  (cytosol)
   Genes: WP_061833886.1

2. Murein D,D-endopeptidase (murein5px4p) (periplasm) (MDDEP3pp)
   H2O + Two disacharide linked murein units, pentapeptide crosslinked tetrapeptide (A2pm->D-ala) (middle of chain) → Two linked disacharide pentapeptide and tetrapeptide murein units (uncrosslinked, middle of chain)  (periplasm)
   Genes: WP_061833111.1 or WP_061836589.1 or WP_096000887.1

3. Murein D,D-endopeptidase (murein4px4px4p) (periplasm) (MDDEP4pp)
   H2O + Three disacharide linked murein units (tetrapeptide crosslinked tetrapeptide (A2pm->D-ala) & tetrapeptide corsslinked tetrapeptide (A2pm->D-ala)) (middle of chain) → Three disacharide linked murein units (tetrapeptide crosslinked tetrapeptide (A2pm->D-ala), one uncrosslinked tetrapaptide) (middle of chain)  (periplasm)
   Genes: WP_061833111.1 or WP_061836589.1 or WP_096000887.1

4. Murein lytic transglycosylase (murein4px4p4p) (periplasm) (MLTGY4pp)
   Three disacharide linked murein units (tetrapeptide crosslinked tetrapeptide (A2pm->D-ala), one uncrosslinked tetrapaptide) (middle of chain) → N-Acetyl-D-glucosamine(anhydrous)N-Acetylmuramyl-tetrapeptide + Two disacharide linked murein units, tetrapeptide corsslinked tetrapeptide (A2pm->D-ala) (middle of chain)  (periplasm)
   Genes: WP_061833302.1 or WP_061835047.1 or WP_061836161.1 or WP_061836668.1 or WP_061836819.1 or WP_096000867.1 or WP_096000924.1

5. N-Acetyl-D-glucosamine(anhydrous)N-Acetylmuramyl-tetrapeptide amidase (periplasm) (AGM4PApp)
   N-Acetyl-D-glucosamine(anhydrous)N-Acetylmuramyl-tetrapeptide + H2O → L-alanine-D-glutamate-meso-2,6-diaminoheptanedioate-D-alanine + N-Acetyl-D-glucosamine(anhydrous)N-Acetylmuramic acid  (periplasm)
   Genes: WP_061833148.1

6. Tetrapeptide (LalaDgluMdapDala) transport via ABC system (periplasm) (4PEPTabcpp)
   ATP [cytosol] + H2O [cytosol] + L-alanine-D-glutamate-meso-2,6-diaminoheptanedioate-D-alanine [periplasm] → L-alanine-D-glutamate-meso-2,6-diaminoheptanedioate-D-alanine [cytosol] + ADP [cytosol] + H+ [cytosol] + Phosphate [cytosol]

7. Tetrapeptide L,D-carboxypeptidase (4PCP)
   L-alanine-D-glutamate-meso-2,6-diaminoheptanedioate-D-alanine + H2O → L-alanine-D-glutamate-meso-2,6-diaminoheptanedioate + D-Alanine  (cytosol)
   Genes: WP_061835936.1

8. UDP-N-acetylmuramate:L-alanyl-gamma-D-glutamyl-meso-diaminopimelate ligase (UM3PL)
   L-alanine-D-glutamate-meso-2,6-diaminoheptanedioate + ATP + UDP-N-acetylmuramate → ADP + H+ + Phosphate + UDP-N-acetylmuramoyl-L-alanyl-D-gamma-glutamyl-meso-2,6-diaminopimelate  (cytosol)
   Genes: WP_061835935.1

9. UDP-N-acetylmuramate:L-alanyl-gamma-D-glutamyl-meso-diaminopimelate-D-alanine ligase (UM4PL)
   L-alanine-D-glutamate-meso-2,6-diaminoheptanedioate-D-alanine + ATP + UDP-N-acetylmuramate → ADP + H+ + Phosphate + UDP-N-acetylmuramoyl-L-alanyl-D-gamma-glutamyl-meso-2,6-diaminopimelate-D-alanine  (cytosol)
   Genes: WP_061835935.1

10. UDP-N-acetylmuramoyl-L-alanyl-D-gamma-glutamyl-meso-2,6-diaminopimelate-D-alanine L,D-carboxypeptidase (UM4PCP)
   H2O + UDP-N-acetylmuramoyl-L-alanyl-D-gamma-glutamyl-meso-2,6-diaminopimelate-D-alanine → D-Alanine + UDP-N-acetylmuramoyl-L-alanyl-D-gamma-glutamyl-meso-2,6-diaminopimelate  (cytosol)
   Genes: WP_061835936.1

11. GlcNAc-anhMurNAc transport in via proton symport (periplasm) (AGMt2pp)
   N-Acetyl-D-glucosamine(anhydrous)N-Acetylmuramic acid [periplasm] + H+ [periplasm] → N-Acetyl-D-glucosamine(anhydrous)N-Acetylmuramic acid [cytosol] + H+ [cytosol]
   Genes: WP_081111869.1

12. N-Acetyl-D-glucosamine(anhydrous)N-Acetylmuramyl beta -1,4-N-acetylglucosaminidase (AGMH)
   N-Acetyl-D-glucosamine(anhydrous)N-Acetylmuramic acid + H2O → N-Acetyl-D-glucosamine + 1,6-anhydrous-N-Acetylmuramate  (cytosol)
   Genes: WP_061834142.1

13. N-acetylglucosamine kinase (ACGAMK), EC 2.7.1.59
   N-Acetyl-D-glucosamine + ATP → N-Acetyl-D-glucosamine 6-phosphate + ADP + H+  (cytosol)

14. 1,6-anhydrous-N-Acetylmuramate kinase (ANHMK)
   1,6-anhydrous-N-Acetylmuramate + ATP + H2O → N-acetylmuramate 6-phosphate + ADP + H+  (cytosol)

15. GlcNAc-anhMurNAc tetrapeptide transport in via proton symport (periplasm) (AGM4Pt2pp)
   N-Acetyl-D-glucosamine(anhydrous)N-Acetylmuramyl-tetrapeptide [periplasm] + H+ [periplasm] → N-Acetyl-D-glucosamine(anhydrous)N-Acetylmuramyl-tetrapeptide [cytosol] + H+ [cytosol]
   Genes: WP_081111869.1

16. N-Acetyl-D-glucosamine(anhydrous)N-Acetylmuramyl-tetrapeptide L,D-carboxypeptidase (AGM4PCP)
   N-Acetyl-D-glucosamine(anhydrous)N-Acetylmuramyl-tetrapeptide + H2O → D-Alanine + N-Acetyl-D-glucosamine(anhydrous)N-Acetylmuramyl-tripeptide  (cytosol)
   Genes: WP_061835936.1

17. N-Acetyl-D-glucosamine(anhydrous)N-Acetylmuramyl-tripeptide beta -1,4-N-acetylglucosaminidase (AGM3PH)
   N-Acetyl-D-glucosamine(anhydrous)N-Acetylmuramyl-tripeptide + H2O → N-Acetyl-D-glucosamine + 1,6-anhydrous-N-Acetylmuramyl-tripeptide  (cytosol)
   Genes: WP_061834142.1

18. Anhydrous-N-Acetylmuramyl-tripeptide amidase (AM3PA)
   1,6-anhydrous-N-Acetylmuramyl-tripeptide + H2O → L-alanine-D-glutamate-meso-2,6-diaminoheptanedioate + 1,6-anhydrous-N-Acetylmuramate  (cytosol)

19. N-Acetyl-D-glucosamine(anhydrous)N-Acetylmuramyl-tetrapeptide beta -1,4-N-acetylglucosaminidase (AGM4PH)
   N-Acetyl-D-glucosamine(anhydrous)N-Acetylmuramyl-tetrapeptide + H2O → N-Acetyl-D-glucosamine + 1,6-anhydrous-N-Acetylmuramyl-tetrapeptide  (cytosol)
   Genes: WP_061834142.1

20. Anhydrous-N-Acetylmuramyl-tetrapeptide L,D-carboxypeptidase (AM4PCP)
   1,6-anhydrous-N-Acetylmuramyl-tetrapeptide + H2O → D-Alanine + 1,6-anhydrous-N-Acetylmuramyl-tripeptide  (cytosol)
   Genes: WP_061835936.1

21. Murein D,D-endopeptidase (murein4px4p) (periplasm) (MDDEP1pp)
   H2O + Two disacharide linked murein units, tetrapeptide corsslinked tetrapeptide (A2pm->D-ala) (middle of chain) → Two linked disacharide tetrapeptide murein units (uncrosslinked, middle of chain)  (periplasm)
   Genes: WP_061833111.1 or WP_061836589.1 or WP_096000887.1

22. Murein lytic transglycosylase (murein4p4p) (periplasm) (MLTGY1pp)
   Two linked disacharide tetrapeptide murein units (uncrosslinked, middle of chain) → 2 N-Acetyl-D-glucosamine(anhydrous)N-Acetylmuramyl-tetrapeptide  (periplasm)
   Genes: WP_061833302.1 or WP_061835047.1 or WP_061836161.1 or WP_061836668.1 or WP_061836819.1 or WP_096000867.1 or WP_096000924.1

23. Murein L,D-endopeptidase (murein3px3p) (periplasm) (MLDEP1pp)
   H2O + Two disacharide linked murein units, tripeptide crosslinked tripeptide (A2pm->A2pm) (middle of chain) → Two linked disacharide tripeptide murein units (uncrosslinked, middle of chain)  (periplasm)
   Genes: WP_061834124.1 or WP_061834635.1 or WP_061835454.1 or WP_061836627.1 or WP_061836634.1 or WP_061836635.1 or WP_081111734.1 or WP_081111929.1

24. Murein lytic transglycosylase (murein3p3p) (periplasm) (MLTGY3pp)
   Two linked disacharide tripeptide murein units (uncrosslinked, middle of chain) → 2 N-Acetyl-D-glucosamine(anhydrous)N-Acetylmuramyl-tripeptide  (periplasm)
   Genes: WP_061833302.1 or WP_061835047.1 or WP_061836161.1 or WP_061836668.1 or WP_061836819.1 or WP_096000867.1 or WP_096000924.1

25. GlcNAc-anhMurNAc tripeptide transport in via proton symport (periplasm) (AGM3Pt2pp)
   N-Acetyl-D-glucosamine(anhydrous)N-Acetylmuramyl-tripeptide [periplasm] + H+ [periplasm] → N-Acetyl-D-glucosamine(anhydrous)N-Acetylmuramyl-tripeptide [cytosol] + H+ [cytosol]
   Genes: WP_081111869.1

26. Murein L,D-endopeptidase (murein5px3p) (periplasm) (MLDEP2pp)
   H2O + Two disacharide linked murein units, pentapeptide corsslinked tripeptide (A2pm->A2pm) (middle of chain) → Two linked disacharide pentapeptide and tripeptide murein units (uncrosslinked, middle of chain)  (periplasm)
   Genes: WP_061834124.1 or WP_061834635.1 or WP_061835454.1 or WP_061836627.1 or WP_061836634.1 or WP_061836635.1 or WP_081111734.1 or WP_081111929.1

27. Murein lytic transglycosylase (murein4p3p) (periplasm) (MLTGY2pp)
   Two linked disacharide tetrapeptide and tripeptide murein units (uncrosslinked, middle of chain) → N-Acetyl-D-glucosamine(anhydrous)N-Acetylmuramyl-tripeptide + N-Acetyl-D-glucosamine(anhydrous)N-Acetylmuramyl-tetrapeptide  (periplasm)
   Genes: WP_061833302.1 or WP_061835047.1 or WP_061836161.1 or WP_061836668.1 or WP_061836819.1 or WP_096000867.1 or WP_096000924.1